Carnitine O-palmitoyltransferase 1, muscle isoform (gene CPT1B, UniProt Q92523, HMDBP00308, locus 22q13.33); also called CPT I, CPT1-M, CPTI-M, Carnitine O-palmitoyltransferase I, muscle isoform, Carnitine palmitoyltransferase 1B, Carnitine palmitoyltransferase I-like protein (part 16 of 26)

Organism: Homo sapiens

Associated metabolites:
TG(20:3(5Z,8Z,11Z)/20:1(11Z)/20:3(5Z,8Z,11Z)); TG(20:3(5Z,8Z,11Z)/20:1(11Z)/22:1(13Z)); TG(20:3(5Z,8Z,11Z)/20:1(11Z)/24:1(15Z)); TG(20:3(5Z,8Z,11Z)/20:1(11Z)/18:2(9Z,12Z)); TG(20:3(5Z,8Z,11Z)/20:1(11Z)/18:3(6Z,9Z,12Z)); TG(20:3(5Z,8Z,11Z)/20:1(11Z)/20:2n6); TG(20:3(5Z,8Z,11Z)/20:1(11Z)/20:3n6); TG(20:3(5Z,8Z,11Z)/20:1(11Z)/20:4(5Z,8Z,11Z,14Z)); TG(20:3(5Z,8Z,11Z)/20:1(11Z)/22:2(13Z,16Z)); TG(20:3(5Z,8Z,11Z)/20:1(11Z)/22:4(7Z,10Z,13Z,16Z)); TG(20:3(5Z,8Z,11Z)/20:1(11Z)/22:5(4Z,7Z,10Z,13Z,16Z)); TG(20:3(5Z,8Z,11Z)/20:1(11Z)/18:3(9Z,12Z,15Z)); TG(20:3(5Z,8Z,11Z)/20:1(11Z)/18:4(6Z,9Z,12Z,15Z)); TG(20:3(5Z,8Z,11Z)/20:1(11Z)/20:4(8Z,11Z,14Z,17Z)); TG(20:3(5Z,8Z,11Z)/20:1(11Z)/20:5(5Z,8Z,11Z,14Z,17Z)); TG(20:3(5Z,8Z,11Z)/20:1(11Z)/22:5(7Z,10Z,13Z,16Z,19Z)); TG(20:3(5Z,8Z,11Z)/20:1(11Z)/22:6(4Z,7Z,10Z,13Z,16Z,19Z)); TG(20:3(5Z,8Z,11Z)/20:1(11Z)/O-18:0); TG(20:3(5Z,8Z,11Z)/20:3(5Z,8Z,11Z)/20:3(5Z,8Z,11Z)); TG(20:3(5Z,8Z,11Z)/20:3(5Z,8Z,11Z)/22:1(13Z)); TG(20:3(5Z,8Z,11Z)/20:3(5Z,8Z,11Z)/24:1(15Z)); TG(20:3(5Z,8Z,11Z)/20:3(5Z,8Z,11Z)/18:2(9Z,12Z)); TG(20:3(5Z,8Z,11Z)/20:3(5Z,8Z,11Z)/18:3(6Z,9Z,12Z)); TG(20:3(5Z,8Z,11Z)/20:3(5Z,8Z,11Z)/20:2n6); TG(20:3(5Z,8Z,11Z)/20:3(5Z,8Z,11Z)/20:3n6); TG(20:3(5Z,8Z,11Z)/20:3(5Z,8Z,11Z)/20:4(5Z,8Z,11Z,14Z)); TG(20:3(5Z,8Z,11Z)/20:3(5Z,8Z,11Z)/22:2(13Z,16Z)); TG(20:3(5Z,8Z,11Z)/20:3(5Z,8Z,11Z)/22:4(7Z,10Z,13Z,16Z)); TG(20:3(5Z,8Z,11Z)/20:3(5Z,8Z,11Z)/22:5(4Z,7Z,10Z,13Z,16Z)); TG(20:3(5Z,8Z,11Z)/20:3(5Z,8Z,11Z)/18:3(9Z,12Z,15Z)); TG(20:3(5Z,8Z,11Z)/20:3(5Z,8Z,11Z)/18:4(6Z,9Z,12Z,15Z)); TG(20:3(5Z,8Z,11Z)/20:3(5Z,8Z,11Z)/20:4(8Z,11Z,14Z,17Z)); TG(20:3(5Z,8Z,11Z)/20:3(5Z,8Z,11Z)/20:5(5Z,8Z,11Z,14Z,17Z)); TG(20:3(5Z,8Z,11Z)/20:3(5Z,8Z,11Z)/22:5(7Z,10Z,13Z,16Z,19Z)); TG(20:3(5Z,8Z,11Z)/20:3(5Z,8Z,11Z)/22:6(4Z,7Z,10Z,13Z,16Z,19Z)); TG(20:3(5Z,8Z,11Z)/20:3(5Z,8Z,11Z)/O-18:0); TG(20:3(5Z,8Z,11Z)/22:1(13Z)/20:3(5Z,8Z,11Z)); TG(20:3(5Z,8Z,11Z)/22:1(13Z)/22:1(13Z)); TG(20:3(5Z,8Z,11Z)/22:1(13Z)/24:1(15Z)); TG(20:3(5Z,8Z,11Z)/22:1(13Z)/18:2(9Z,12Z)); TG(20:3(5Z,8Z,11Z)/22:1(13Z)/18:3(6Z,9Z,12Z)); TG(20:3(5Z,8Z,11Z)/22:1(13Z)/20:2n6); TG(20:3(5Z,8Z,11Z)/22:1(13Z)/20:3n6); TG(20:3(5Z,8Z,11Z)/22:1(13Z)/20:4(5Z,8Z,11Z,14Z)); TG(20:3(5Z,8Z,11Z)/22:1(13Z)/22:2(13Z,16Z)); TG(20:3(5Z,8Z,11Z)/22:1(13Z)/22:4(7Z,10Z,13Z,16Z)); TG(20:3(5Z,8Z,11Z)/22:1(13Z)/22:5(4Z,7Z,10Z,13Z,16Z)); TG(20:3(5Z,8Z,11Z)/22:1(13Z)/18:3(9Z,12Z,15Z)); TG(20:3(5Z,8Z,11Z)/22:1(13Z)/18:4(6Z,9Z,12Z,15Z)); TG(20:3(5Z,8Z,11Z)/22:1(13Z)/20:4(8Z,11Z,14Z,17Z)); TG(20:3(5Z,8Z,11Z)/22:1(13Z)/20:5(5Z,8Z,11Z,14Z,17Z)); TG(20:3(5Z,8Z,11Z)/22:1(13Z)/22:5(7Z,10Z,13Z,16Z,19Z)); TG(20:3(5Z,8Z,11Z)/22:1(13Z)/22:6(4Z,7Z,10Z,13Z,16Z,19Z)); TG(20:3(5Z,8Z,11Z)/22:1(13Z)/O-18:0); TG(20:3(5Z,8Z,11Z)/24:1(15Z)/20:3(5Z,8Z,11Z)); TG(20:3(5Z,8Z,11Z)/24:1(15Z)/22:1(13Z)); TG(20:3(5Z,8Z,11Z)/24:1(15Z)/24:1(15Z)); TG(20:3(5Z,8Z,11Z)/24:1(15Z)/18:2(9Z,12Z)); TG(20:3(5Z,8Z,11Z)/24:1(15Z)/18:3(6Z,9Z,12Z)); TG(20:3(5Z,8Z,11Z)/24:1(15Z)/20:2n6); TG(20:3(5Z,8Z,11Z)/24:1(15Z)/20:3n6); TG(20:3(5Z,8Z,11Z)/24:1(15Z)/20:4(5Z,8Z,11Z,14Z)); TG(20:3(5Z,8Z,11Z)/24:1(15Z)/22:2(13Z,16Z)); TG(20:3(5Z,8Z,11Z)/24:1(15Z)/22:4(7Z,10Z,13Z,16Z)); TG(20:3(5Z,8Z,11Z)/24:1(15Z)/22:5(4Z,7Z,10Z,13Z,16Z)); TG(20:3(5Z,8Z,11Z)/24:1(15Z)/18:3(9Z,12Z,15Z)); TG(20:3(5Z,8Z,11Z)/24:1(15Z)/18:4(6Z,9Z,12Z,15Z)); TG(20:3(5Z,8Z,11Z)/24:1(15Z)/20:4(8Z,11Z,14Z,17Z)); TG(20:3(5Z,8Z,11Z)/24:1(15Z)/20:5(5Z,8Z,11Z,14Z,17Z)); TG(20:3(5Z,8Z,11Z)/24:1(15Z)/22:5(7Z,10Z,13Z,16Z,19Z)); TG(20:3(5Z,8Z,11Z)/24:1(15Z)/22:6(4Z,7Z,10Z,13Z,16Z,19Z)); TG(20:3(5Z,8Z,11Z)/24:1(15Z)/O-18:0); TG(20:3(5Z,8Z,11Z)/18:2(9Z,12Z)/20:3(5Z,8Z,11Z)); TG(20:3(5Z,8Z,11Z)/18:2(9Z,12Z)/22:1(13Z)); TG(20:3(5Z,8Z,11Z)/18:2(9Z,12Z)/24:1(15Z)); TG(20:3(5Z,8Z,11Z)/18:2(9Z,12Z)/18:2(9Z,12Z)); TG(20:3(5Z,8Z,11Z)/18:2(9Z,12Z)/18:3(6Z,9Z,12Z)); TG(20:3(5Z,8Z,11Z)/18:2(9Z,12Z)/20:2n6); TG(20:3(5Z,8Z,11Z)/18:2(9Z,12Z)/20:3n6); TG(20:3(5Z,8Z,11Z)/18:2(9Z,12Z)/20:4(5Z,8Z,11Z,14Z)); TG(20:3(5Z,8Z,11Z)/18:2(9Z,12Z)/22:2(13Z,16Z)); TG(20:3(5Z,8Z,11Z)/18:2(9Z,12Z)/22:4(7Z,10Z,13Z,16Z)); TG(20:3(5Z,8Z,11Z)/18:2(9Z,12Z)/22:5(4Z,7Z,10Z,13Z,16Z)); TG(20:3(5Z,8Z,11Z)/18:2(9Z,12Z)/18:3(9Z,12Z,15Z)); TG(20:3(5Z,8Z,11Z)/18:2(9Z,12Z)/18:4(6Z,9Z,12Z,15Z)); TG(20:3(5Z,8Z,11Z)/18:2(9Z,12Z)/20:4(8Z,11Z,14Z,17Z)); TG(20:3(5Z,8Z,11Z)/18:2(9Z,12Z)/20:5(5Z,8Z,11Z,14Z,17Z)); TG(20:3(5Z,8Z,11Z)/18:2(9Z,12Z)/22:5(7Z,10Z,13Z,16Z,19Z)); TG(20:3(5Z,8Z,11Z)/18:2(9Z,12Z)/22:6(4Z,7Z,10Z,13Z,16Z,19Z)); TG(20:3(5Z,8Z,11Z)/18:2(9Z,12Z)/O-18:0); TG(20:3(5Z,8Z,11Z)/18:3(6Z,9Z,12Z)/20:3(5Z,8Z,11Z)); TG(20:3(5Z,8Z,11Z)/18:3(6Z,9Z,12Z)/22:1(13Z)); TG(20:3(5Z,8Z,11Z)/18:3(6Z,9Z,12Z)/24:1(15Z)); TG(20:3(5Z,8Z,11Z)/18:3(6Z,9Z,12Z)/18:2(9Z,12Z)); TG(20:3(5Z,8Z,11Z)/18:3(6Z,9Z,12Z)/18:3(6Z,9Z,12Z)); TG(20:3(5Z,8Z,11Z)/18:3(6Z,9Z,12Z)/20:2n6); TG(20:3(5Z,8Z,11Z)/18:3(6Z,9Z,12Z)/20:3n6); TG(20:3(5Z,8Z,11Z)/18:3(6Z,9Z,12Z)/20:4(5Z,8Z,11Z,14Z)); TG(20:3(5Z,8Z,11Z)/18:3(6Z,9Z,12Z)/22:2(13Z,16Z)); TG(20:3(5Z,8Z,11Z)/18:3(6Z,9Z,12Z)/22:4(7Z,10Z,13Z,16Z)); TG(20:3(5Z,8Z,11Z)/18:3(6Z,9Z,12Z)/22:5(4Z,7Z,10Z,13Z,16Z)); TG(20:3(5Z,8Z,11Z)/18:3(6Z,9Z,12Z)/18:3(9Z,12Z,15Z)); TG(20:3(5Z,8Z,11Z)/18:3(6Z,9Z,12Z)/18:4(6Z,9Z,12Z,15Z)); TG(20:3(5Z,8Z,11Z)/18:3(6Z,9Z,12Z)/20:4(8Z,11Z,14Z,17Z)); TG(20:3(5Z,8Z,11Z)/18:3(6Z,9Z,12Z)/20:5(5Z,8Z,11Z,14Z,17Z)); TG(20:3(5Z,8Z,11Z)/18:3(6Z,9Z,12Z)/22:5(7Z,10Z,13Z,16Z,19Z)); TG(20:3(5Z,8Z,11Z)/18:3(6Z,9Z,12Z)/22:6(4Z,7Z,10Z,13Z,16Z,19Z)); TG(20:3(5Z,8Z,11Z)/18:3(6Z,9Z,12Z)/O-18:0); TG(20:3(5Z,8Z,11Z)/20:2n6/20:3(5Z,8Z,11Z)); TG(20:3(5Z,8Z,11Z)/20:2n6/22:1(13Z)); TG(20:3(5Z,8Z,11Z)/20:2n6/24:1(15Z)); TG(20:3(5Z,8Z,11Z)/20:2n6/18:2(9Z,12Z)); TG(20:3(5Z,8Z,11Z)/20:2n6/18:3(6Z,9Z,12Z)); TG(20:3(5Z,8Z,11Z)/20:2n6/20:2n6); TG(20:3(5Z,8Z,11Z)/20:2n6/20:3n6); TG(20:3(5Z,8Z,11Z)/20:2n6/20:4(5Z,8Z,11Z,14Z)); TG(20:3(5Z,8Z,11Z)/20:2n6/22:2(13Z,16Z)); TG(20:3(5Z,8Z,11Z)/20:2n6/22:4(7Z,10Z,13Z,16Z)); TG(20:3(5Z,8Z,11Z)/20:2n6/22:5(4Z,7Z,10Z,13Z,16Z)); TG(20:3(5Z,8Z,11Z)/20:2n6/18:3(9Z,12Z,15Z)); TG(20:3(5Z,8Z,11Z)/20:2n6/18:4(6Z,9Z,12Z,15Z)); TG(20:3(5Z,8Z,11Z)/20:2n6/20:4(8Z,11Z,14Z,17Z)); TG(20:3(5Z,8Z,11Z)/20:2n6/20:5(5Z,8Z,11Z,14Z,17Z)); TG(20:3(5Z,8Z,11Z)/20:2n6/22:5(7Z,10Z,13Z,16Z,19Z)); TG(20:3(5Z,8Z,11Z)/20:2n6/22:6(4Z,7Z,10Z,13Z,16Z,19Z)); TG(20:3(5Z,8Z,11Z)/20:2n6/O-18:0); TG(20:3(5Z,8Z,11Z)/20:3n6/20:3(5Z,8Z,11Z)); TG(20:3(5Z,8Z,11Z)/20:3n6/22:1(13Z)); TG(20:3(5Z,8Z,11Z)/20:3n6/24:1(15Z)); TG(20:3(5Z,8Z,11Z)/20:3n6/18:2(9Z,12Z)); TG(20:3(5Z,8Z,11Z)/20:3n6/18:3(6Z,9Z,12Z)); TG(20:3(5Z,8Z,11Z)/20:3n6/20:2n6); TG(20:3(5Z,8Z,11Z)/20:3n6/20:3n6); TG(20:3(5Z,8Z,11Z)/20:3n6/20:4(5Z,8Z,11Z,14Z)); TG(20:3(5Z,8Z,11Z)/20:3n6/22:2(13Z,16Z)); TG(20:3(5Z,8Z,11Z)/20:3n6/22:4(7Z,10Z,13Z,16Z)); TG(20:3(5Z,8Z,11Z)/20:3n6/22:5(4Z,7Z,10Z,13Z,16Z)); TG(20:3(5Z,8Z,11Z)/20:3n6/18:3(9Z,12Z,15Z)); TG(20:3(5Z,8Z,11Z)/20:3n6/18:4(6Z,9Z,12Z,15Z)); TG(20:3(5Z,8Z,11Z)/20:3n6/20:4(8Z,11Z,14Z,17Z)); TG(20:3(5Z,8Z,11Z)/20:3n6/20:5(5Z,8Z,11Z,14Z,17Z)); TG(20:3(5Z,8Z,11Z)/20:3n6/22:5(7Z,10Z,13Z,16Z,19Z)); TG(20:3(5Z,8Z,11Z)/20:3n6/22:6(4Z,7Z,10Z,13Z,16Z,19Z)); TG(20:3(5Z,8Z,11Z)/20:3n6/O-18:0); TG(20:3(5Z,8Z,11Z)/20:4(5Z,8Z,11Z,14Z)/20:3(5Z,8Z,11Z)); TG(20:3(5Z,8Z,11Z)/20:4(5Z,8Z,11Z,14Z)/22:1(13Z)); TG(20:3(5Z,8Z,11Z)/20:4(5Z,8Z,11Z,14Z)/24:1(15Z)); TG(20:3(5Z,8Z,11Z)/20:4(5Z,8Z,11Z,14Z)/18:2(9Z,12Z)); TG(20:3(5Z,8Z,11Z)/20:4(5Z,8Z,11Z,14Z)/18:3(6Z,9Z,12Z)); TG(20:3(5Z,8Z,11Z)/20:4(5Z,8Z,11Z,14Z)/20:2n6); TG(20:3(5Z,8Z,11Z)/20:4(5Z,8Z,11Z,14Z)/20:3n6); TG(20:3(5Z,8Z,11Z)/20:4(5Z,8Z,11Z,14Z)/20:4(5Z,8Z,11Z,14Z)); TG(20:3(5Z,8Z,11Z)/20:4(5Z,8Z,11Z,14Z)/22:2(13Z,16Z)); TG(20:3(5Z,8Z,11Z)/20:4(5Z,8Z,11Z,14Z)/22:4(7Z,10Z,13Z,16Z)); TG(20:3(5Z,8Z,11Z)/20:4(5Z,8Z,11Z,14Z)/22:5(4Z,7Z,10Z,13Z,16Z)); TG(20:3(5Z,8Z,11Z)/20:4(5Z,8Z,11Z,14Z)/18:3(9Z,12Z,15Z)); TG(20:3(5Z,8Z,11Z)/20:4(5Z,8Z,11Z,14Z)/18:4(6Z,9Z,12Z,15Z)); TG(20:3(5Z,8Z,11Z)/20:4(5Z,8Z,11Z,14Z)/20:4(8Z,11Z,14Z,17Z)); TG(20:3(5Z,8Z,11Z)/20:4(5Z,8Z,11Z,14Z)/20:5(5Z,8Z,11Z,14Z,17Z)); TG(20:3(5Z,8Z,11Z)/20:4(5Z,8Z,11Z,14Z)/22:5(7Z,10Z,13Z,16Z,19Z)); TG(20:3(5Z,8Z,11Z)/20:4(5Z,8Z,11Z,14Z)/22:6(4Z,7Z,10Z,13Z,16Z,19Z)); TG(20:3(5Z,8Z,11Z)/20:4(5Z,8Z,11Z,14Z)/O-18:0); TG(20:3(5Z,8Z,11Z)/22:2(13Z,16Z)/20:3(5Z,8Z,11Z)); TG(20:3(5Z,8Z,11Z)/22:2(13Z,16Z)/22:1(13Z)); TG(20:3(5Z,8Z,11Z)/22:2(13Z,16Z)/24:1(15Z)); TG(20:3(5Z,8Z,11Z)/22:2(13Z,16Z)/18:2(9Z,12Z)); TG(20:3(5Z,8Z,11Z)/22:2(13Z,16Z)/18:3(6Z,9Z,12Z)); TG(20:3(5Z,8Z,11Z)/22:2(13Z,16Z)/20:2n6); TG(20:3(5Z,8Z,11Z)/22:2(13Z,16Z)/20:3n6); TG(20:3(5Z,8Z,11Z)/22:2(13Z,16Z)/20:4(5Z,8Z,11Z,14Z)); TG(20:3(5Z,8Z,11Z)/22:2(13Z,16Z)/22:2(13Z,16Z)); TG(20:3(5Z,8Z,11Z)/22:2(13Z,16Z)/22:4(7Z,10Z,13Z,16Z)); TG(20:3(5Z,8Z,11Z)/22:2(13Z,16Z)/22:5(4Z,7Z,10Z,13Z,16Z)); TG(20:3(5Z,8Z,11Z)/22:2(13Z,16Z)/18:3(9Z,12Z,15Z)); TG(20:3(5Z,8Z,11Z)/22:2(13Z,16Z)/18:4(6Z,9Z,12Z,15Z)); TG(20:3(5Z,8Z,11Z)/22:2(13Z,16Z)/20:4(8Z,11Z,14Z,17Z)); TG(20:3(5Z,8Z,11Z)/22:2(13Z,16Z)/20:5(5Z,8Z,11Z,14Z,17Z)); TG(20:3(5Z,8Z,11Z)/22:2(13Z,16Z)/22:5(7Z,10Z,13Z,16Z,19Z)); TG(20:3(5Z,8Z,11Z)/22:2(13Z,16Z)/22:6(4Z,7Z,10Z,13Z,16Z,19Z)); TG(20:3(5Z,8Z,11Z)/22:2(13Z,16Z)/O-18:0); TG(20:3(5Z,8Z,11Z)/22:4(7Z,10Z,13Z,16Z)/20:3(5Z,8Z,11Z)); TG(20:3(5Z,8Z,11Z)/22:4(7Z,10Z,13Z,16Z)/22:1(13Z)); TG(20:3(5Z,8Z,11Z)/22:4(7Z,10Z,13Z,16Z)/24:1(15Z)); TG(20:3(5Z,8Z,11Z)/22:4(7Z,10Z,13Z,16Z)/18:2(9Z,12Z)); TG(20:3(5Z,8Z,11Z)/22:4(7Z,10Z,13Z,16Z)/18:3(6Z,9Z,12Z)); TG(20:3(5Z,8Z,11Z)/22:4(7Z,10Z,13Z,16Z)/20:2n6); TG(20:3(5Z,8Z,11Z)/22:4(7Z,10Z,13Z,16Z)/20:3n6); TG(20:3(5Z,8Z,11Z)/22:4(7Z,10Z,13Z,16Z)/20:4(5Z,8Z,11Z,14Z)); TG(20:3(5Z,8Z,11Z)/22:4(7Z,10Z,13Z,16Z)/22:2(13Z,16Z)); TG(20:3(5Z,8Z,11Z)/22:4(7Z,10Z,13Z,16Z)/22:4(7Z,10Z,13Z,16Z)); TG(20:3(5Z,8Z,11Z)/22:4(7Z,10Z,13Z,16Z)/22:5(4Z,7Z,10Z,13Z,16Z)); TG(20:3(5Z,8Z,11Z)/22:4(7Z,10Z,13Z,16Z)/18:3(9Z,12Z,15Z)); TG(20:3(5Z,8Z,11Z)/22:4(7Z,10Z,13Z,16Z)/18:4(6Z,9Z,12Z,15Z)); TG(20:3(5Z,8Z,11Z)/22:4(7Z,10Z,13Z,16Z)/20:4(8Z,11Z,14Z,17Z)); TG(20:3(5Z,8Z,11Z)/22:4(7Z,10Z,13Z,16Z)/20:5(5Z,8Z,11Z,14Z,17Z)); TG(20:3(5Z,8Z,11Z)/22:4(7Z,10Z,13Z,16Z)/22:5(7Z,10Z,13Z,16Z,19Z)); TG(20:3(5Z,8Z,11Z)/22:4(7Z,10Z,13Z,16Z)/22:6(4Z,7Z,10Z,13Z,16Z,19Z)); TG(20:3(5Z,8Z,11Z)/22:4(7Z,10Z,13Z,16Z)/O-18:0); TG(20:3(5Z,8Z,11Z)/22:5(4Z,7Z,10Z,13Z,16Z)/20:3(5Z,8Z,11Z)); TG(20:3(5Z,8Z,11Z)/22:5(4Z,7Z,10Z,13Z,16Z)/22:1(13Z)); TG(20:3(5Z,8Z,11Z)/22:5(4Z,7Z,10Z,13Z,16Z)/24:1(15Z)); TG(20:3(5Z,8Z,11Z)/22:5(4Z,7Z,10Z,13Z,16Z)/18:2(9Z,12Z)); TG(20:3(5Z,8Z,11Z)/22:5(4Z,7Z,10Z,13Z,16Z)/18:3(6Z,9Z,12Z)); TG(20:3(5Z,8Z,11Z)/22:5(4Z,7Z,10Z,13Z,16Z)/20:2n6); TG(20:3(5Z,8Z,11Z)/22:5(4Z,7Z,10Z,13Z,16Z)/20:3n6); TG(20:3(5Z,8Z,11Z)/22:5(4Z,7Z,10Z,13Z,16Z)/20:4(5Z,8Z,11Z,14Z)); TG(20:3(5Z,8Z,11Z)/22:5(4Z,7Z,10Z,13Z,16Z)/22:2(13Z,16Z)); TG(20:3(5Z,8Z,11Z)/22:5(4Z,7Z,10Z,13Z,16Z)/22:4(7Z,10Z,13Z,16Z)); TG(20:3(5Z,8Z,11Z)/22:5(4Z,7Z,10Z,13Z,16Z)/22:5(4Z,7Z,10Z,13Z,16Z)); TG(20:3(5Z,8Z,11Z)/22:5(4Z,7Z,10Z,13Z,16Z)/18:3(9Z,12Z,15Z)); TG(20:3(5Z,8Z,11Z)/22:5(4Z,7Z,10Z,13Z,16Z)/18:4(6Z,9Z,12Z,15Z)); TG(20:3(5Z,8Z,11Z)/22:5(4Z,7Z,10Z,13Z,16Z)/20:4(8Z,11Z,14Z,17Z)); TG(20:3(5Z,8Z,11Z)/22:5(4Z,7Z,10Z,13Z,16Z)/20:5(5Z,8Z,11Z,14Z,17Z)); TG(20:3(5Z,8Z,11Z)/22:5(4Z,7Z,10Z,13Z,16Z)/22:5(7Z,10Z,13Z,16Z,19Z)); TG(20:3(5Z,8Z,11Z)/22:5(4Z,7Z,10Z,13Z,16Z)/22:6(4Z,7Z,10Z,13Z,16Z,19Z)); TG(20:3(5Z,8Z,11Z)/22:5(4Z,7Z,10Z,13Z,16Z)/O-18:0); TG(20:3(5Z,8Z,11Z)/18:3(9Z,12Z,15Z)/20:3(5Z,8Z,11Z)); TG(20:3(5Z,8Z,11Z)/18:3(9Z,12Z,15Z)/22:1(13Z)); TG(20:3(5Z,8Z,11Z)/18:3(9Z,12Z,15Z)/24:1(15Z)); TG(20:3(5Z,8Z,11Z)/18:3(9Z,12Z,15Z)/18:2(9Z,12Z)); TG(20:3(5Z,8Z,11Z)/18:3(9Z,12Z,15Z)/18:3(6Z,9Z,12Z)); TG(20:3(5Z,8Z,11Z)/18:3(9Z,12Z,15Z)/20:2n6); TG(20:3(5Z,8Z,11Z)/18:3(9Z,12Z,15Z)/20:3n6); TG(20:3(5Z,8Z,11Z)/18:3(9Z,12Z,15Z)/20:4(5Z,8Z,11Z,14Z)); TG(20:3(5Z,8Z,11Z)/18:3(9Z,12Z,15Z)/22:2(13Z,16Z)); TG(20:3(5Z,8Z,11Z)/18:3(9Z,12Z,15Z)/22:4(7Z,10Z,13Z,16Z)); TG(20:3(5Z,8Z,11Z)/18:3(9Z,12Z,15Z)/22:5(4Z,7Z,10Z,13Z,16Z)); TG(20:3(5Z,8Z,11Z)/18:3(9Z,12Z,15Z)/18:3(9Z,12Z,15Z)); TG(20:3(5Z,8Z,11Z)/18:3(9Z,12Z,15Z)/18:4(6Z,9Z,12Z,15Z)); TG(20:3(5Z,8Z,11Z)/18:3(9Z,12Z,15Z)/20:4(8Z,11Z,14Z,17Z)); TG(20:3(5Z,8Z,11Z)/18:3(9Z,12Z,15Z)/20:5(5Z,8Z,11Z,14Z,17Z)); TG(20:3(5Z,8Z,11Z)/18:3(9Z,12Z,15Z)/22:5(7Z,10Z,13Z,16Z,19Z)); TG(20:3(5Z,8Z,11Z)/18:3(9Z,12Z,15Z)/22:6(4Z,7Z,10Z,13Z,16Z,19Z)); TG(20:3(5Z,8Z,11Z)/18:3(9Z,12Z,15Z)/O-18:0); TG(20:3(5Z,8Z,11Z)/18:4(6Z,9Z,12Z,15Z)/20:3(5Z,8Z,11Z)); TG(20:3(5Z,8Z,11Z)/18:4(6Z,9Z,12Z,15Z)/22:1(13Z)); TG(20:3(5Z,8Z,11Z)/18:4(6Z,9Z,12Z,15Z)/24:1(15Z)); TG(20:3(5Z,8Z,11Z)/18:4(6Z,9Z,12Z,15Z)/18:2(9Z,12Z)); TG(20:3(5Z,8Z,11Z)/18:4(6Z,9Z,12Z,15Z)/18:3(6Z,9Z,12Z)); TG(20:3(5Z,8Z,11Z)/18:4(6Z,9Z,12Z,15Z)/20:2n6); TG(20:3(5Z,8Z,11Z)/18:4(6Z,9Z,12Z,15Z)/20:3n6); TG(20:3(5Z,8Z,11Z)/18:4(6Z,9Z,12Z,15Z)/20:4(5Z,8Z,11Z,14Z)); TG(20:3(5Z,8Z,11Z)/18:4(6Z,9Z,12Z,15Z)/22:2(13Z,16Z)); TG(20:3(5Z,8Z,11Z)/18:4(6Z,9Z,12Z,15Z)/22:4(7Z,10Z,13Z,16Z)); TG(20:3(5Z,8Z,11Z)/18:4(6Z,9Z,12Z,15Z)/22:5(4Z,7Z,10Z,13Z,16Z)); TG(20:3(5Z,8Z,11Z)/18:4(6Z,9Z,12Z,15Z)/18:3(9Z,12Z,15Z)); TG(20:3(5Z,8Z,11Z)/18:4(6Z,9Z,12Z,15Z)/18:4(6Z,9Z,12Z,15Z)); TG(20:3(5Z,8Z,11Z)/18:4(6Z,9Z,12Z,15Z)/20:4(8Z,11Z,14Z,17Z)); TG(20:3(5Z,8Z,11Z)/18:4(6Z,9Z,12Z,15Z)/20:5(5Z,8Z,11Z,14Z,17Z)); TG(20:3(5Z,8Z,11Z)/18:4(6Z,9Z,12Z,15Z)/22:5(7Z,10Z,13Z,16Z,19Z)); TG(20:3(5Z,8Z,11Z)/18:4(6Z,9Z,12Z,15Z)/22:6(4Z,7Z,10Z,13Z,16Z,19Z)); TG(20:3(5Z,8Z,11Z)/18:4(6Z,9Z,12Z,15Z)/O-18:0); TG(20:3(5Z,8Z,11Z)/20:4(8Z,11Z,14Z,17Z)/20:3(5Z,8Z,11Z)); TG(20:3(5Z,8Z,11Z)/20:4(8Z,11Z,14Z,17Z)/22:1(13Z)); TG(20:3(5Z,8Z,11Z)/20:4(8Z,11Z,14Z,17Z)/24:1(15Z)); TG(20:3(5Z,8Z,11Z)/20:4(8Z,11Z,14Z,17Z)/18:2(9Z,12Z)); TG(20:3(5Z,8Z,11Z)/20:4(8Z,11Z,14Z,17Z)/18:3(6Z,9Z,12Z)); TG(20:3(5Z,8Z,11Z)/20:4(8Z,11Z,14Z,17Z)/20:2n6); TG(20:3(5Z,8Z,11Z)/20:4(8Z,11Z,14Z,17Z)/20:3n6); TG(20:3(5Z,8Z,11Z)/20:4(8Z,11Z,14Z,17Z)/20:4(5Z,8Z,11Z,14Z)); TG(20:3(5Z,8Z,11Z)/20:4(8Z,11Z,14Z,17Z)/22:2(13Z,16Z)); TG(20:3(5Z,8Z,11Z)/20:4(8Z,11Z,14Z,17Z)/22:4(7Z,10Z,13Z,16Z)); TG(20:3(5Z,8Z,11Z)/20:4(8Z,11Z,14Z,17Z)/22:5(4Z,7Z,10Z,13Z,16Z)); TG(20:3(5Z,8Z,11Z)/20:4(8Z,11Z,14Z,17Z)/18:3(9Z,12Z,15Z)); TG(20:3(5Z,8Z,11Z)/20:4(8Z,11Z,14Z,17Z)/18:4(6Z,9Z,12Z,15Z)); TG(20:3(5Z,8Z,11Z)/20:4(8Z,11Z,14Z,17Z)/20:4(8Z,11Z,14Z,17Z)); TG(20:3(5Z,8Z,11Z)/20:4(8Z,11Z,14Z,17Z)/20:5(5Z,8Z,11Z,14Z,17Z)); TG(20:3(5Z,8Z,11Z)/20:4(8Z,11Z,14Z,17Z)/22:5(7Z,10Z,13Z,16Z,19Z)); TG(20:3(5Z,8Z,11Z)/20:4(8Z,11Z,14Z,17Z)/22:6(4Z,7Z,10Z,13Z,16Z,19Z)); TG(20:3(5Z,8Z,11Z)/20:4(8Z,11Z,14Z,17Z)/O-18:0); TG(20:3(5Z,8Z,11Z)/20:5(5Z,8Z,11Z,14Z,17Z)/20:3(5Z,8Z,11Z)); TG(20:3(5Z,8Z,11Z)/20:5(5Z,8Z,11Z,14Z,17Z)/22:1(13Z)); TG(20:3(5Z,8Z,11Z)/20:5(5Z,8Z,11Z,14Z,17Z)/24:1(15Z)); TG(20:3(5Z,8Z,11Z)/20:5(5Z,8Z,11Z,14Z,17Z)/18:2(9Z,12Z)); TG(20:3(5Z,8Z,11Z)/20:5(5Z,8Z,11Z,14Z,17Z)/18:3(6Z,9Z,12Z)); TG(20:3(5Z,8Z,11Z)/20:5(5Z,8Z,11Z,14Z,17Z)/20:2n6); TG(20:3(5Z,8Z,11Z)/20:5(5Z,8Z,11Z,14Z,17Z)/20:3n6); TG(20:3(5Z,8Z,11Z)/20:5(5Z,8Z,11Z,14Z,17Z)/20:4(5Z,8Z,11Z,14Z)); TG(20:3(5Z,8Z,11Z)/20:5(5Z,8Z,11Z,14Z,17Z)/22:2(13Z,16Z)); TG(20:3(5Z,8Z,11Z)/20:5(5Z,8Z,11Z,14Z,17Z)/22:4(7Z,10Z,13Z,16Z)); TG(20:3(5Z,8Z,11Z)/20:5(5Z,8Z,11Z,14Z,17Z)/22:5(4Z,7Z,10Z,13Z,16Z)); TG(20:3(5Z,8Z,11Z)/20:5(5Z,8Z,11Z,14Z,17Z)/18:3(9Z,12Z,15Z)); TG(20:3(5Z,8Z,11Z)/20:5(5Z,8Z,11Z,14Z,17Z)/18:4(6Z,9Z,12Z,15Z)); TG(20:3(5Z,8Z,11Z)/20:5(5Z,8Z,11Z,14Z,17Z)/20:4(8Z,11Z,14Z,17Z)); TG(20:3(5Z,8Z,11Z)/20:5(5Z,8Z,11Z,14Z,17Z)/20:5(5Z,8Z,11Z,14Z,17Z)); TG(20:3(5Z,8Z,11Z)/20:5(5Z,8Z,11Z,14Z,17Z)/22:5(7Z,10Z,13Z,16Z,19Z)); TG(20:3(5Z,8Z,11Z)/20:5(5Z,8Z,11Z,14Z,17Z)/22:6(4Z,7Z,10Z,13Z,16Z,19Z)); TG(20:3(5Z,8Z,11Z)/20:5(5Z,8Z,11Z,14Z,17Z)/O-18:0); TG(20:3(5Z,8Z,11Z)/22:5(7Z,10Z,13Z,16Z,19Z)/20:3(5Z,8Z,11Z)); TG(20:3(5Z,8Z,11Z)/22:5(7Z,10Z,13Z,16Z,19Z)/22:1(13Z)); TG(20:3(5Z,8Z,11Z)/22:5(7Z,10Z,13Z,16Z,19Z)/24:1(15Z)); TG(20:3(5Z,8Z,11Z)/22:5(7Z,10Z,13Z,16Z,19Z)/18:2(9Z,12Z)); TG(20:3(5Z,8Z,11Z)/22:5(7Z,10Z,13Z,16Z,19Z)/18:3(6Z,9Z,12Z)); TG(20:3(5Z,8Z,11Z)/22:5(7Z,10Z,13Z,16Z,19Z)/20:2n6); TG(20:3(5Z,8Z,11Z)/22:5(7Z,10Z,13Z,16Z,19Z)/20:3n6); TG(20:3(5Z,8Z,11Z)/22:5(7Z,10Z,13Z,16Z,19Z)/20:4(5Z,8Z,11Z,14Z)); TG(20:3(5Z,8Z,11Z)/22:5(7Z,10Z,13Z,16Z,19Z)/22:2(13Z,16Z)); TG(20:3(5Z,8Z,11Z)/22:5(7Z,10Z,13Z,16Z,19Z)/22:4(7Z,10Z,13Z,16Z)); TG(20:3(5Z,8Z,11Z)/22:5(7Z,10Z,13Z,16Z,19Z)/22:5(4Z,7Z,10Z,13Z,16Z)); TG(20:3(5Z,8Z,11Z)/22:5(7Z,10Z,13Z,16Z,19Z)/18:3(9Z,12Z,15Z)); TG(20:3(5Z,8Z,11Z)/22:5(7Z,10Z,13Z,16Z,19Z)/18:4(6Z,9Z,12Z,15Z)); TG(20:3(5Z,8Z,11Z)/22:5(7Z,10Z,13Z,16Z,19Z)/20:4(8Z,11Z,14Z,17Z)); TG(20:3(5Z,8Z,11Z)/22:5(7Z,10Z,13Z,16Z,19Z)/20:5(5Z,8Z,11Z,14Z,17Z)); TG(20:3(5Z,8Z,11Z)/22:5(7Z,10Z,13Z,16Z,19Z)/22:5(7Z,10Z,13Z,16Z,19Z)); TG(20:3(5Z,8Z,11Z)/22:5(7Z,10Z,13Z,16Z,19Z)/22:6(4Z,7Z,10Z,13Z,16Z,19Z)); TG(20:3(5Z,8Z,11Z)/22:5(7Z,10Z,13Z,16Z,19Z)/O-18:0); TG(20:3(5Z,8Z,11Z)/22:6(4Z,7Z,10Z,13Z,16Z,19Z)/20:3(5Z,8Z,11Z)); TG(20:3(5Z,8Z,11Z)/22:6(4Z,7Z,10Z,13Z,16Z,19Z)/22:1(13Z)); TG(20:3(5Z,8Z,11Z)/22:6(4Z,7Z,10Z,13Z,16Z,19Z)/24:1(15Z)); TG(20:3(5Z,8Z,11Z)/22:6(4Z,7Z,10Z,13Z,16Z,19Z)/18:2(9Z,12Z)); TG(20:3(5Z,8Z,11Z)/22:6(4Z,7Z,10Z,13Z,16Z,19Z)/18:3(6Z,9Z,12Z)); TG(20:3(5Z,8Z,11Z)/22:6(4Z,7Z,10Z,13Z,16Z,19Z)/20:2n6); TG(20:3(5Z,8Z,11Z)/22:6(4Z,7Z,10Z,13Z,16Z,19Z)/20:3n6); TG(20:3(5Z,8Z,11Z)/22:6(4Z,7Z,10Z,13Z,16Z,19Z)/20:4(5Z,8Z,11Z,14Z)); TG(20:3(5Z,8Z,11Z)/22:6(4Z,7Z,10Z,13Z,16Z,19Z)/22:2(13Z,16Z)); TG(20:3(5Z,8Z,11Z)/22:6(4Z,7Z,10Z,13Z,16Z,19Z)/22:4(7Z,10Z,13Z,16Z)); TG(20:3(5Z,8Z,11Z)/22:6(4Z,7Z,10Z,13Z,16Z,19Z)/22:5(4Z,7Z,10Z,13Z,16Z)); TG(20:3(5Z,8Z,11Z)/22:6(4Z,7Z,10Z,13Z,16Z,19Z)/18:3(9Z,12Z,15Z)); TG(20:3(5Z,8Z,11Z)/22:6(4Z,7Z,10Z,13Z,16Z,19Z)/18:4(6Z,9Z,12Z,15Z)); TG(20:3(5Z,8Z,11Z)/22:6(4Z,7Z,10Z,13Z,16Z,19Z)/20:4(8Z,11Z,14Z,17Z)); TG(20:3(5Z,8Z,11Z)/22:6(4Z,7Z,10Z,13Z,16Z,19Z)/20:5(5Z,8Z,11Z,14Z,17Z)); TG(20:3(5Z,8Z,11Z)/22:6(4Z,7Z,10Z,13Z,16Z,19Z)/22:5(7Z,10Z,13Z,16Z,19Z)); TG(20:3(5Z,8Z,11Z)/22:6(4Z,7Z,10Z,13Z,16Z,19Z)/22:6(4Z,7Z,10Z,13Z,16Z,19Z)); TG(20:3(5Z,8Z,11Z)/22:6(4Z,7Z,10Z,13Z,16Z,19Z)/O-18:0); TG(20:3(5Z,8Z,11Z)/O-18:0/20:3(5Z,8Z,11Z)); TG(20:3(5Z,8Z,11Z)/O-18:0/22:1(13Z)); TG(20:3(5Z,8Z,11Z)/O-18:0/24:1(15Z)); TG(20:3(5Z,8Z,11Z)/O-18:0/18:2(9Z,12Z)); TG(20:3(5Z,8Z,11Z)/O-18:0/18:3(6Z,9Z,12Z)); TG(20:3(5Z,8Z,11Z)/O-18:0/20:2n6); TG(20:3(5Z,8Z,11Z)/O-18:0/20:3n6); TG(20:3(5Z,8Z,11Z)/O-18:0/20:4(5Z,8Z,11Z,14Z)); TG(20:3(5Z,8Z,11Z)/O-18:0/22:2(13Z,16Z)); TG(20:3(5Z,8Z,11Z)/O-18:0/22:4(7Z,10Z,13Z,16Z)); TG(20:3(5Z,8Z,11Z)/O-18:0/22:5(4Z,7Z,10Z,13Z,16Z)); TG(20:3(5Z,8Z,11Z)/O-18:0/18:3(9Z,12Z,15Z)); TG(20:3(5Z,8Z,11Z)/O-18:0/18:4(6Z,9Z,12Z,15Z)); TG(20:3(5Z,8Z,11Z)/O-18:0/20:4(8Z,11Z,14Z,17Z)); TG(20:3(5Z,8Z,11Z)/O-18:0/20:5(5Z,8Z,11Z,14Z,17Z)); TG(20:3(5Z,8Z,11Z)/O-18:0/22:5(7Z,10Z,13Z,16Z,19Z)); TG(20:3(5Z,8Z,11Z)/O-18:0/22:6(4Z,7Z,10Z,13Z,16Z,19Z)); TG(22:1(13Z)/14:0/22:1(13Z)); TG(22:1(13Z)/14:0/24:1(15Z)); TG(22:1(13Z)/14:0/18:2(9Z,12Z)); TG(22:1(13Z)/14:0/18:3(6Z,9Z,12Z)); TG(22:1(13Z)/14:0/20:2n6); TG(22:1(13Z)/14:0/20:3n6); TG(22:1(13Z)/14:0/20:4(5Z,8Z,11Z,14Z)); TG(22:1(13Z)/14:0/22:2(13Z,16Z)); TG(22:1(13Z)/14:0/22:4(7Z,10Z,13Z,16Z)); TG(22:1(13Z)/14:0/22:5(4Z,7Z,10Z,13Z,16Z)); TG(22:1(13Z)/14:0/18:3(9Z,12Z,15Z)); TG(22:1(13Z)/14:0/18:4(6Z,9Z,12Z,15Z)); TG(22:1(13Z)/14:0/20:4(8Z,11Z,14Z,17Z)); TG(22:1(13Z)/14:0/20:5(5Z,8Z,11Z,14Z,17Z)); TG(22:1(13Z)/14:0/22:5(7Z,10Z,13Z,16Z,19Z)); TG(22:1(13Z)/14:0/22:6(4Z,7Z,10Z,13Z,16Z,19Z)); TG(22:1(13Z)/14:0/O-18:0); TG(22:1(13Z)/15:0/22:1(13Z)); TG(22:1(13Z)/15:0/24:1(15Z)); TG(22:1(13Z)/15:0/18:2(9Z,12Z)); TG(22:1(13Z)/15:0/18:3(6Z,9Z,12Z)); TG(22:1(13Z)/15:0/20:2n6); TG(22:1(13Z)/15:0/20:3n6); TG(22:1(13Z)/15:0/20:4(5Z,8Z,11Z,14Z)); TG(22:1(13Z)/15:0/22:2(13Z,16Z)); TG(22:1(13Z)/15:0/22:4(7Z,10Z,13Z,16Z)); TG(22:1(13Z)/15:0/22:5(4Z,7Z,10Z,13Z,16Z)); TG(22:1(13Z)/15:0/18:3(9Z,12Z,15Z)); TG(22:1(13Z)/15:0/18:4(6Z,9Z,12Z,15Z)); TG(22:1(13Z)/15:0/20:4(8Z,11Z,14Z,17Z)); TG(22:1(13Z)/15:0/20:5(5Z,8Z,11Z,14Z,17Z)); TG(22:1(13Z)/15:0/22:5(7Z,10Z,13Z,16Z,19Z)); TG(22:1(13Z)/15:0/22:6(4Z,7Z,10Z,13Z,16Z,19Z)); TG(22:1(13Z)/15:0/O-18:0); TG(22:1(13Z)/16:0/22:1(13Z)); TG(22:1(13Z)/16:0/24:1(15Z)); TG(22:1(13Z)/16:0/18:2(9Z,12Z)); TG(22:1(13Z)/16:0/18:3(6Z,9Z,12Z)); TG(22:1(13Z)/16:0/20:2n6); TG(22:1(13Z)/16:0/20:3n6); TG(22:1(13Z)/16:0/20:4(5Z,8Z,11Z,14Z)); TG(22:1(13Z)/16:0/22:2(13Z,16Z)); TG(22:1(13Z)/16:0/22:4(7Z,10Z,13Z,16Z)); TG(22:1(13Z)/16:0/22:5(4Z,7Z,10Z,13Z,16Z)); TG(22:1(13Z)/16:0/18:3(9Z,12Z,15Z)); TG(22:1(13Z)/16:0/18:4(6Z,9Z,12Z,15Z)); TG(22:1(13Z)/16:0/20:4(8Z,11Z,14Z,17Z)); TG(22:1(13Z)/16:0/20:5(5Z,8Z,11Z,14Z,17Z)); TG(22:1(13Z)/16:0/22:5(7Z,10Z,13Z,16Z,19Z)); TG(22:1(13Z)/16:0/22:6(4Z,7Z,10Z,13Z,16Z,19Z)); TG(22:1(13Z)/16:0/O-18:0); TG(22:1(13Z)/18:0/22:1(13Z)); TG(22:1(13Z)/18:0/24:1(15Z)); TG(22:1(13Z)/18:0/18:2(9Z,12Z)); TG(22:1(13Z)/18:0/18:3(6Z,9Z,12Z)); TG(22:1(13Z)/18:0/20:2n6); TG(22:1(13Z)/18:0/20:3n6); TG(22:1(13Z)/18:0/20:4(5Z,8Z,11Z,14Z)); TG(22:1(13Z)/18:0/22:2(13Z,16Z)); TG(22:1(13Z)/18:0/22:4(7Z,10Z,13Z,16Z)); TG(22:1(13Z)/18:0/22:5(4Z,7Z,10Z,13Z,16Z)); TG(22:1(13Z)/18:0/18:3(9Z,12Z,15Z)); TG(22:1(13Z)/18:0/18:4(6Z,9Z,12Z,15Z)); TG(22:1(13Z)/18:0/20:4(8Z,11Z,14Z,17Z)); TG(22:1(13Z)/18:0/20:5(5Z,8Z,11Z,14Z,17Z)); TG(22:1(13Z)/18:0/22:5(7Z,10Z,13Z,16Z,19Z)); TG(22:1(13Z)/18:0/22:6(4Z,7Z,10Z,13Z,16Z,19Z)); TG(22:1(13Z)/18:0/O-18:0); TG(22:1(13Z)/20:0/22:1(13Z)); TG(22:1(13Z)/20:0/24:1(15Z)); TG(22:1(13Z)/20:0/18:2(9Z,12Z)); TG(22:1(13Z)/20:0/18:3(6Z,9Z,12Z)); TG(22:1(13Z)/20:0/20:2n6); TG(22:1(13Z)/20:0/20:3n6); TG(22:1(13Z)/20:0/20:4(5Z,8Z,11Z,14Z)); TG(22:1(13Z)/20:0/22:2(13Z,16Z)); TG(22:1(13Z)/20:0/22:4(7Z,10Z,13Z,16Z)); TG(22:1(13Z)/20:0/22:5(4Z,7Z,10Z,13Z,16Z)); TG(22:1(13Z)/20:0/18:3(9Z,12Z,15Z)); TG(22:1(13Z)/20:0/18:4(6Z,9Z,12Z,15Z)); TG(22:1(13Z)/20:0/20:4(8Z,11Z,14Z,17Z)); TG(22:1(13Z)/20:0/20:5(5Z,8Z,11Z,14Z,17Z)); TG(22:1(13Z)/20:0/22:5(7Z,10Z,13Z,16Z,19Z)); TG(22:1(13Z)/20:0/22:6(4Z,7Z,10Z,13Z,16Z,19Z)); TG(22:1(13Z)/20:0/O-18:0); TG(22:1(13Z)/22:0/22:1(13Z)); TG(22:1(13Z)/22:0/24:1(15Z)); TG(22:1(13Z)/22:0/18:2(9Z,12Z)); TG(22:1(13Z)/22:0/18:3(6Z,9Z,12Z)); TG(22:1(13Z)/22:0/20:2n6); TG(22:1(13Z)/22:0/20:3n6); TG(22:1(13Z)/22:0/20:4(5Z,8Z,11Z,14Z)); TG(22:1(13Z)/22:0/22:2(13Z,16Z)); TG(22:1(13Z)/22:0/22:4(7Z,10Z,13Z,16Z)); TG(22:1(13Z)/22:0/22:5(4Z,7Z,10Z,13Z,16Z)); TG(22:1(13Z)/22:0/18:3(9Z,12Z,15Z)); TG(22:1(13Z)/22:0/18:4(6Z,9Z,12Z,15Z)); TG(22:1(13Z)/22:0/20:4(8Z,11Z,14Z,17Z)); TG(22:1(13Z)/22:0/20:5(5Z,8Z,11Z,14Z,17Z)); TG(22:1(13Z)/22:0/22:5(7Z,10Z,13Z,16Z,19Z)); TG(22:1(13Z)/22:0/22:6(4Z,7Z,10Z,13Z,16Z,19Z)); TG(22:1(13Z)/22:0/O-18:0); TG(22:1(13Z)/24:0/22:1(13Z)); TG(22:1(13Z)/24:0/24:1(15Z)); TG(22:1(13Z)/24:0/18:2(9Z,12Z)); TG(22:1(13Z)/24:0/18:3(6Z,9Z,12Z)); TG(22:1(13Z)/24:0/20:2n6); TG(22:1(13Z)/24:0/20:3n6); TG(22:1(13Z)/24:0/20:4(5Z,8Z,11Z,14Z)); TG(22:1(13Z)/24:0/22:2(13Z,16Z)); TG(22:1(13Z)/24:0/22:4(7Z,10Z,13Z,16Z)); TG(22:1(13Z)/24:0/22:5(4Z,7Z,10Z,13Z,16Z)); TG(22:1(13Z)/24:0/18:3(9Z,12Z,15Z)); TG(22:1(13Z)/24:0/18:4(6Z,9Z,12Z,15Z)); TG(22:1(13Z)/24:0/20:4(8Z,11Z,14Z,17Z)); TG(22:1(13Z)/24:0/20:5(5Z,8Z,11Z,14Z,17Z)); TG(22:1(13Z)/24:0/22:5(7Z,10Z,13Z,16Z,19Z)); TG(22:1(13Z)/24:0/22:6(4Z,7Z,10Z,13Z,16Z,19Z)); TG(22:1(13Z)/24:0/O-18:0); TG(22:1(13Z)/14:1(9Z)/22:1(13Z)); TG(22:1(13Z)/14:1(9Z)/24:1(15Z)); TG(22:1(13Z)/14:1(9Z)/18:2(9Z,12Z)); TG(22:1(13Z)/14:1(9Z)/18:3(6Z,9Z,12Z)); TG(22:1(13Z)/14:1(9Z)/20:2n6); TG(22:1(13Z)/14:1(9Z)/20:3n6); TG(22:1(13Z)/14:1(9Z)/20:4(5Z,8Z,11Z,14Z)); TG(22:1(13Z)/14:1(9Z)/22:2(13Z,16Z)); TG(22:1(13Z)/14:1(9Z)/22:4(7Z,10Z,13Z,16Z)); TG(22:1(13Z)/14:1(9Z)/22:5(4Z,7Z,10Z,13Z,16Z)); TG(22:1(13Z)/14:1(9Z)/18:3(9Z,12Z,15Z)); TG(22:1(13Z)/14:1(9Z)/18:4(6Z,9Z,12Z,15Z)); TG(22:1(13Z)/14:1(9Z)/20:4(8Z,11Z,14Z,17Z)); TG(22:1(13Z)/14:1(9Z)/20:5(5Z,8Z,11Z,14Z,17Z)); TG(22:1(13Z)/14:1(9Z)/22:5(7Z,10Z,13Z,16Z,19Z)); TG(22:1(13Z)/14:1(9Z)/22:6(4Z,7Z,10Z,13Z,16Z,19Z)); TG(22:1(13Z)/14:1(9Z)/O-18:0); TG(22:1(13Z)/16:1(9Z)/22:1(13Z)); TG(22:1(13Z)/16:1(9Z)/24:1(15Z)); TG(22:1(13Z)/16:1(9Z)/18:2(9Z,12Z))